Purine and Pyrimidine Biosynthesis in an organism or community that the file does not name
Subsystem of bin.3.orig (franciscozorrilla/metaGEM), a genome-scale metabolic model of an organism or community that the file does not name. It holds 11 reactions and 4 genes.
The model file names no subsystems; reactions are grouped by the subsystem or pathway that their identifiers have in BiGG, VMH, KEGG or MetaCyc, so a group may be only a fragment of its pathway.

1. Adenylosuccinate synthase (ADSS), EC 6.3.4.4
   L-Aspartate + GTP + IMP => N6-(1,2-Dicarboxyethyl)-AMP + GDP + 2 H+ + Phosphate  (cytosol)

2. Adenylsuccinate lyase (ADSL1r), EC 4.3.2.2
   N6-(1,2-Dicarboxyethyl)-AMP <=> AMP + Fumarate  (cytosol)
   Genes: NODE_148_length_10561_cov_3_446887

3. Adenylosuccinate lyase (ADSL2r), EC 4.3.2.2
   (S)-2-[5-Amino-1-(5-phospho-D-ribosyl)imidazole-4-carboxamido]succinate <=> 5-Amino-1-(5-Phospho-D-ribosyl)imidazole-4-carboxamide + Fumarate  (cytosol)
   Genes: NODE_148_length_10561_cov_3_446887

4. Phosphoribosylaminoimidazolecarboxamide formyltransferase (AICART), EC 2.1.2.3
   10-Formyltetrahydrofolate + 5-Amino-1-(5-Phospho-D-ribosyl)imidazole-4-carboxamide <=> 5-Formamido-1-(5-phospho-D-ribosyl)imidazole-4-carboxamide + 5,6,7,8-Tetrahydrofolate  (cytosol)

5. IMP cyclohydrolase (IMPC), EC 3.5.4.10
   H2O + IMP <=> 5-Formamido-1-(5-phospho-D-ribosyl)imidazole-4-carboxamide  (cytosol)

6. Aminoimidazole riboside kinase (AIRSK)
   ATP + Aminoimidazole-riboside => ADP + 5-amino-1-(5-phospho-D-ribosyl)imidazole + H+  (cytosol)

7. CTP synthase (glutamine) (CTPS2), EC 6.3.4.2
   ATP + L-Glutamine + H2O + UTP => ADP + CTP + L-Glutamate + 2 H+ + Phosphate  (cytosol)
   Genes: NODE_1565_length_2590_cov_3_280473

8. Dihydoorotic acid dehydrogenase  irreversible (DHORDi), EC 1.3.99.11
   (S)-Dihydroorotate + O2 => Hydrogen peroxide + Orotate  (cytosol)
   Genes: NODE_49_length_18244_cov_3_720985

9. IMP dehydrogenase (IMPD), EC 1.1.1.205
   H2O + IMP + NAD+ => H+ + NADH + Xanthosine 5'-phosphate  (cytosol)

10. GMP synthase (GMPS2), EC 6.3.5.2
   ATP + L-Glutamine + H2O + Xanthosine 5'-phosphate => AMP + L-Glutamate + GMP + 2 H+ + Diphosphate  (cytosol)
   Genes: NODE_82_length_14685_cov_3_865482

11. Phosphoribosylaminoimidazolesuccinocarboxamide synthase (PRASCSi), EC 6.3.2.6
   5-amino-1-(5-phospho-D-ribosyl)imidazole-4-carboxylate + L-Aspartate + ATP => (S)-2-[5-Amino-1-(5-phospho-D-ribosyl)imidazole-4-carboxamido]succinate + ADP + H+ + Phosphate  (cytosol)